One subsystem of KBase model GCF_000767055.1, a genome-scale metabolic model of Corynebacterium doosanense CAU 212 = DSM 45436: 10 reactions.
The model file names no subsystems; reactions are grouped by the subsystem or pathway that their identifiers have in BiGG, VMH, KEGG or MetaCyc, so a group may be only a fragment of its pathway.

- ATP + heptosyl-heptosyl-kdo2-lipidA => ADP + 4 H+ + phospho-heptosyl-heptosyl-kdo2-lipidA in the cytosol. LPS heptose kinase I (LPS core synthesis), no gene assigned.
- ADP-L-glycero-D-manno-heptose + phospho-heptosyl-heptosyl-kdo2-lipidA => ADP + heptosyl-phospho-heptosyl-heptosyl-kdo2-lipidA in the cytosol. heptosyltransferase III (LPS core synthesis), no gene assigned.
- ATP + heptosyl-phospho-heptosyl-heptosyl-kdo2-lipidA => ADP + H+ + phospho-heptosyl-phospho-heptosyl-heptosyl-kdo2-lipidA in the cytosol. LPS heptose kinase II (LPS core synthesis), no gene assigned.
- CMP-KDO + phospho-heptosyl-phospho-heptosyl-heptosyl-kdo2-lipidA => CMP + H+ + kdo-phospho-heptosyl-phospho-heptosyl-heptosyl-kdo2-lipidA in the cytosol. 3-deoxy-D-manno-octulosonic acid transferase III (LPS core biosynthesis), no gene assigned.
- 4 H+ + dTDP-rhamnose + kdo-phospho-heptosyl-phospho-heptosyl-heptosyl-kdo2-lipidA => dTDP + inner core oligosaccharide lipid A in the cytosol. rhamnosyltransferase I (LPS core biosynthesis), no gene assigned.
- UDP-glucose + inner core oligosaccharide lipid A => UDP + 4 H+ + glucosyl-inner core oligosaccharide lipid A in the cytosol. glucosyltransferase I (LPS core synthesis), no gene assigned.
- UDP-glucose + glucosyl-inner core oligosaccharide lipid A => UDP + galactosyl-glucosyl-inner core oligosaccharide lipid A in the cytosol. galactosyltransferase I (LPS core synthesis), no gene assigned.
- UDP-glucose + galactosyl-glucosyl-inner core oligosaccharide lipid A => UDP + glucosyl-galactosyl-glucosyl-inner core oligosaccharide lipid A in the cytosol. glucosyltransferase II (LPS core synthesis), no gene assigned.
- UDP-glucose + glucosyl-galactosyl-glucosyl-inner core oligosaccharide lipid A => UDP + glucosyl-glucosyl-galactosyl-glucosyl-inner core oligosaccharide lipid A in the cytosol. glucosyltransferase III (LPS core synthesis), no gene assigned.
- ADP-L-glycero-D-manno-heptose + glucosyl-glucosyl-galactosyl-glucosyl-inner core oligosaccharide lipid A => ADP + core oligosaccharide lipid A in the cytosol. heptosyltransferase IV (LPS core synthesis), no gene assigned.

Subsystem: Lipopolysaccharide Biosynthesis / Recycling